tRNA charging in Escherichia coli str. K-12 substr. MG1655
Subsystem of m9-EX_glcr_e:10.0-EX_leu__L_e:10.0Context_Model (extrevaro/e-merlin), a genome-scale metabolic model of Escherichia coli str. K-12 substr. MG1655. It holds 4 reactions and 4 genes.
The model file names no subsystems; reactions are grouped by the subsystem or pathway that their identifiers have in BiGG, VMH, KEGG or MetaCyc, so a group may be only a fragment of its pathway.

reaction | equation | compartment | EC | gene rule | PMID
Isoleucyl-tRNA synthetase | ATP C10H12N5O13P3 + L-Isoleucine + TRNA(Ile) → AMP C10H12N5O7P + L-Isoleucyl-tRNA(Ile) + Diphosphate | cytosol | 6.1.1.5 | ileS | -
Lysyl-tRNA synthetase | ATP C10H12N5O13P3 + L-Lysine + TRNA(Lys) → AMP C10H12N5O7P + L-Lysine-tRNA (Lys) + Diphosphate | cytosol | 6.1.1.6 | lysS or lysU | -
Seryl-tRNA synthetase | ATP C10H12N5O13P3 + L-Serine + TRNA(Ser) → AMP C10H12N5O7P + Diphosphate + L-Seryl-tRNA(Ser) | cytosol | 6.1.1.11 | serS | -
Seryl-tRNA synthetase (selenocystein) | ATP C10H12N5O13P3 + L-Serine + TRNA(SeCys) → AMP C10H12N5O7P + Diphosphate + L-Seryl-tRNA(Sec) | cytosol | 6.1.1.11 | serS | -